Pathway: Monobactam biosynthesis - Xanthomonas campestris pv. campestris B100
KEGG pathway xca00261
Organism: Xanthomonas campestris pv. campestris B100 (Prokaryotes > Bacteria > other Gammaproteobacteria > Xanthomonas)
Derived from the reference map by orthology, which does not show that the pathway is active here.
Class: Metabolism > Biosynthesis of other secondary metabolites

Monobactams are beta-lactam antibiotics containing a monocyclic beta-lactam nucleus, which is structurally different from penicillin and cephalosporin core structures with another fused ring. This diagram shows biosynthesis of nocardicin A, a naturally occurring monobactam, via the pentapeptide formed by condensation of L-4-hydroxyphenylglycine (L-pHPG), L-arginine and L-serine. Other naturally occurring monobactams are also shown but the biosynthetic pathway is not yet fully characterized. Sulfazecin and other 3-aminomonobactamic acid derivatives are derived from serine or threonine, and tabtoxinine-beta-lactam is a phytotoxin. Aztreonam, a synthetic monobactam originally isolated as SQ 26,180 from Chromobacterium violaceum, is the first clinically used monobactam.

## Reactions
* L-Aspartate => 4-Phospho-L-aspartate. ATP + L-Aspartate <=> ADP + 4-Phospho-L-aspartate (R00480, EC 2.7.2.4). Catalysed by bifunctional aspartokinase / homoserine dehydrogenase 1: thrA (xcc-b100_2087); bifunctional diaminopimelate decarboxylase / aspartate kinase: xcc-b100_1420.
* Sulfate => Adenylyl sulfate. ATP + Sulfate <=> Diphosphate + Adenylyl sulfate (R00529, EC 2.7.7.4). Catalysed by bifunctional enzyme CysN/CysC: cysNC (xcc-b100_1006); sulfate adenylyltransferase subunit 2: cysD (xcc-b100_1005).
* Pyruvate + L-Aspartate 4-semialdehyde => (2S,4S)-4-Hydroxy-2,3,4,5-tetrahydrodipicolinate. L-Aspartate 4-semialdehyde + Pyruvate <=> (2S,4S)-4-Hydroxy-2,3,4,5-tetrahydrodipicolinate + H2O (R10147, EC 4.3.3.7). Catalysed by 4-hydroxy-tetrahydrodipicolinate synthase: dapA1 (xcc-b100_2520).
* (2S,4S)-4-Hydroxy-2,3,4,5-tetrahydrodipicolinate => 2,3,4,5-Tetrahydrodipicolinate. 2,3,4,5-Tetrahydrodipicolinate + NAD+ + H2O <=> (2S,4S)-4-Hydroxy-2,3,4,5-tetrahydrodipicolinate + NADH + H+ (R04198, EC 1.17.1.8). Catalysed by 4-hydroxy-tetrahydrodipicolinate reductase: xcc-b100_2128.
* (2S,4S)-4-Hydroxy-2,3,4,5-tetrahydrodipicolinate => 2,3,4,5-Tetrahydrodipicolinate. 2,3,4,5-Tetrahydrodipicolinate + NADP+ + H2O <=> (2S,4S)-4-Hydroxy-2,3,4,5-tetrahydrodipicolinate + NADPH + H+ (R04199, EC 1.17.1.8). Catalysed by 4-hydroxy-tetrahydrodipicolinate reductase: xcc-b100_2128.

## Other genes on the map
* xcc-b100_1613: Aspartate semialdehyde dehydrogenase [K00133; EC 1.2.1.11]
